One subsystem of Generated by homology with MetaCyc database (JunGeng/Microbiota-D3), a genome-scale metabolic model of Holdemania filiformis DSM 12042: 3 reactions and 3 genes.

1. mutarotase;galactose-1-epimerase;Aldose 1-epimerase;aldose-1-epimerase, EC 5.1.3.3
   beta-D-galactopyranose <=> alpha-D-galactopyranose  (system)
   Genes: WP_006060569.1

2. UDP-glucose 4-epimerase;UDP-galactose 4-epimerase;UDP-D-glucose/UDP-D-galactose 4-epimerase;UDP-glucose-4-epimerase, EC 5.1.3.2
   UDP-alpha-D-glucose <=> UDP-alpha-D-galactose  (system)
   Genes: WP_006060160.1

3. phosphoglucomutase;alpha-phosphoglucomutase, EC 5.4.2.2
   alpha-D-glucopyranose 1-phosphate <=> D-glucose-6-phosphate  (system)
   Genes: WP_006057572.1

Genes: WP_006060569.1, WP_006060160.1, WP_006057572.1

Subsystem: D-galactose degradation V (Leloir pathway)